One subsystem of 291644.0 (lanl/friendlyNets), a genome-scale metabolic model of Bacteroides salyersiae: 4 reactions and 3 genes.
The model file names no subsystems; reactions are grouped by the subsystem or pathway that their identifiers have in BiGG, VMH, KEGG or MetaCyc, so a group may be only a fragment of its pathway.

- H+ + H2CO3 ⇌ H2O + CO2 in the cytosol. carbonate hydro-lyase (carbon-dioxide-forming) (EC 4.2.1.1), encoded by RB604_RS19515.
- H2O + NAD + NH3 ⇌ Hydroxylamine + NADH + 2 H+ in the cytosol. ammonia:NAD+ oxidoreductase (EC 1.7.1.10, 1.7.99.1), encoded by WP_044094000.1.
- 6 Cytochrome c3+ + 2 H2O + NH3 ⇌ Nitrite + 6 Cytochrome c2+ + 8 H+ in the cytosol. ammonia:ferricytochrome-c oxidoreductase (EC 1.7.2.2), encoded by WP_264379758.1.
- Carbamate + 2 H+ → CO2 + NH3 in the cytosol. carbamate hydro-lyase (EC 3.5.1.110, 4.2.1.104), no gene assigned.

Subsystem: Nitrogen metabolism